Candidatus_Phaeomarinobacter_ectocarpi (AuReMe/HoloInteract): Transport
Organism: an organism or community that the file does not name
26 reactions and 28 genes.
The model file names no subsystems; reactions are grouped by the subsystem or pathway that their identifiers have in BiGG, VMH, KEGG or MetaCyc, so a group may be only a fragment of its pathway.

- an antigen peptide [cytosol] + H2O [cytosol] + ATP [cytosol] -> an antigen peptide [extracellular] + phosphate [cytosol] + ADP [cytosol] + H+ [cytosol]. ABC-type peptide transporter, encoded by BSI__Pflu_U_BE1__k141_164332_22.
- Cu+ [cytosol] + ATP [cytosol] + H2O [cytosol] -> Cu+ [extracellular] + ADP [cytosol] + phosphate [cytosol] + H+ [cytosol]. RXN-14455, encoded by BSI__Pflu_U_BE1__k141_62218_100.
- ATP [cytosol] + L-lysine [extracellular] + H2O [cytosol] -> ADP [cytosol] + phosphate [cytosol] + L-lysine [cytosol] + H+ [cytosol]. L-Lysine-ABC transport, encoded by BSI__Pflu_U_BE1__k141_62218_247.
- ATP [cytosol] + L-histidine [extracellular] + H2O [cytosol] -> ADP [cytosol] + phosphate [cytosol] + L-histidine [cytosol] + H+ [cytosol]. L-Histidine-ABC transport, encoded by BSI__Pflu_U_BE1__k141_62218_247.
- H2O [cytosol] + a polar amino acid [extracellular] + ATP [cytosol] -> phosphate [cytosol] + a polar amino acid [cytosol] + ADP [cytosol]. L-Glutamate-ABC transport, encoded by BSI__Pflu_U_BE1__k141_62218_247.
- ATP [cytosol] + L-ornithine [extracellular] + H2O [cytosol] -> ADP [cytosol] + phosphate [cytosol] + L-ornithine [cytosol] + H+ [cytosol]. L-Ornithine-ABC transport, encoded by BSI__Pflu_U_BE1__k141_62218_247.
- ATP [cytosol] + L-aspartate [extracellular] + H2O [cytosol] -> ADP [cytosol] + L-aspartate [cytosol] + phosphate [cytosol] + H+ [cytosol]. L-Aspartate-ABC transport, encoded by BSI__Pflu_U_BE1__k141_62218_247.
- ATP [cytosol] + L-glutamate [extracellular] + H2O [cytosol] -> ADP [cytosol] + phosphate [cytosol] + L-glutamate [cytosol] + H+ [cytosol]. L-Glutamate-ABC transport, encoded by BSI__Pflu_U_BE1__k141_62218_247.
- ATP [cytosol] + L-glutamine [extracellular] + H2O [cytosol] -> ADP [cytosol] + phosphate [cytosol] + L-glutamine [cytosol] + H+ [cytosol]. L-Glutamine-ABC transport, encoded by BSI__Pflu_U_BE1__k141_62218_247.
- ATP [cytosol] + L-arginine [extracellular] + H2O [cytosol] -> ADP [cytosol] + phosphate [cytosol] + L-arginine [cytosol] + H+ [cytosol]. L-Arginine-ABC transport, encoded by BSI__Pflu_U_BE1__k141_62218_247.
- L-proline betaine [extracellular] + ATP [cytosol] + H2O [cytosol] -> L-proline betaine [cytosol] + ADP [cytosol] + phosphate [cytosol] + H+ [cytosol]. proline betaine transport in via ABC system, encoded by BSI__Pflu_U_BE1__k141_62218_260.
- a quaternary ammonium compound [extracellular] + H2O [cytosol] + ATP [cytosol] -> a quaternary ammonium compound [cytosol] + phosphate [cytosol] + ADP [cytosol] + H+ [cytosol]. ATP phosphohydrolase (quaternary-amine-importing), encoded by BSI__Pflu_U_BE1__k141_62218_260.
- Fe3+ [extracellular] + ATP [cytosol] + H2O [cytosol] -> Fe3+ [cytosol] + ADP [cytosol] + phosphate [cytosol] + H+ [cytosol]. Fe3+-ABC transport, encoded by BSI__Pflu_U_BE1__k141_62218_288.
- heme b [extracellular] + ATP [cytosol] + H2O [cytosol] <-> heme b [cytosol] + ADP [cytosol] + phosphate [cytosol] + H+ [cytosol]. protoheme transport via ABC system, encoded by BSI__Pflu_U_BE1__k141_153500_204.
- protoheme [extracellular] + ATP [cytosol] + H2O [cytosol] <-> protoheme [cytosol] + phosphate [cytosol] + ADP [cytosol] + H+ [cytosol]. Heme-ABC transport, encoded by BSI__Pflu_U_BE1__k141_153500_204.
- a protein [cytosol] + H2O [cytosol] + ATP [cytosol] -> a protein [extracellular] + phosphate [cytosol] + ADP [cytosol] + H+ [cytosol]. ABC-type peptide transporter, encoded by BSI__Pflu_U_BE1__k141_164332_22.
- menaquinone-9 [cytosol] + 5 H+ [cytosol] + NADH [cytosol] -> 4 H+ [extracellular] + menaquinol-9 [cytosol] + NAD+ [cytosol]. RXN-21415, encoded by (BSI__Pflu_U_BE1__k141_62218_537) or (BSI__Pflu_U_BE1__k141_62218_541) or (BSI__Pflu_U_BE1__k141_62218_531) or (BSI__Pflu_U_BE1__k141_62218_222) or (BSI__Pflu_U_BE1__k141_62218_540) or (BSI__Pflu_U_BE1__k141_62218_535) or (BSI__Pflu_U_BE1__k141_62218_539) or (BSI__Pflu_U_BE1__k141_62218_233) or (BSI__Pflu_U_BE1__k141_62218_534) or (BSI__Pflu_U_BE1__k141_62218_532) or (BSI__Pflu_U_BE1__k141_62218_530) or (BSI__Pflu_U_BE1__k141_62218_528) or (BSI__Pflu_U_BE1__k141_62218_536) or (BSI__Pflu_U_BE1__k141_101439_304) or (BSI__Pflu_U_BE1__k141_62218_538) or (BSI__Pflu_U_BE1__k141_62218_529) or (BSI__Pflu_U_BE1__k141_62218_221) or (BSI__Pflu_U_BE1__k141_62218_533) or (BSI__Pflu_U_BE1__k141_62218_606).
- an [HPr protein]-Nπ-phospho-L-histidine [cytosol] + α-D-mannopyranose [extracellular] -> α-D-mannopyranose 6-phosphate [cytosol] + an [HPr]-L-histidine [cytosol]. RXN-15164, encoded by BSI__Pflu_U_BE1__k141_101439_440.
- an [HPr protein]-Nπ-phospho-L-histidine [cytosol] + D-mannose [extracellular] -> D-mannose 6-phosphate [cytosol] + an [HPr]-L-histidine [cytosol]. RXN-15087, encoded by BSI__Pflu_U_BE1__k141_101439_440.
- an [HPr protein]-Nπ-phospho-L-histidine [cytosol] + aldehydo-D-mannose [extracellular] -> aldehydo-D-mannose 6-phosphate [cytosol] + an [HPr]-L-histidine [cytosol]. RXN-15162, encoded by BSI__Pflu_U_BE1__k141_101439_440.
- an [HPr protein]-Nπ-phospho-L-histidine [cytosol] + β-D-mannopyranose [extracellular] -> β-D-mannopyranose 6-phosphate [cytosol] + an [HPr]-L-histidine [cytosol]. RXN-15165, encoded by BSI__Pflu_U_BE1__k141_101439_440.
- an [HPr protein]-Nπ-phospho-L-histidine [cytosol] + D-glucosamine [extracellular] -> D-glucosamine 6-phosphate [cytosol] + an [HPr]-L-histidine [cytosol]. D-glucosamine transport via PEP:Pyr PTS, encoded by BSI__Pflu_U_BE1__k141_101439_440.
- ATP [cytosol] + phosphate [extracellular] + H2O [cytosol] -> ADP [cytosol] + 2 phosphate [cytosol] + H+ [cytosol]. Orthophosphate-ABC transport, encoded by BSI__Pflu_U_BE1__k141_101439_476.
- ATP [cytosol] + a ferric hydroxamate complex [extracellular] + H2O [cytosol] -> ADP [cytosol] + phosphate [cytosol] + a ferric hydroxamate complex [cytosol] + H+ [cytosol]. ABC-11-RXN.cp, encoded by BSI__Pflu_U_BE1__k141_173029_305.
- ATP [cytosol] + iron(III)-enterobactin complex [extracellular] + H2O [cytosol] -> ADP [cytosol] + phosphate [cytosol] + iron(III)-enterobactin complex [cytosol] + H+ [cytosol]. ABC-10-RXN.cp, encoded by BSI__Pflu_U_BE1__k141_173029_305.
- ATP [cytosol] + iron(III) dicitrate [extracellular] + H2O [cytosol] -> ADP [cytosol] + phosphate [cytosol] + iron(III) dicitrate [cytosol] + H+ [cytosol]. Fe(III)dicitrate-ABC transport, encoded by BSI__Pflu_U_BE1__k141_173029_305.